Th17_Cell_SpecificModel (HelikarLab/COMO): Drug metabolism (part 4 of 4)
Organism: Homo sapiens
329 reactions and 20 genes.

240. uptake of torasemide into enterocytes via antiport (TMDOATPtsc)
   Bicarbonate [cytoplasm] + Torasemide [extracellular] ⇌ Bicarbonate [extracellular] + Torasemide [cytoplasm]
   Note: antiport transport for uptake of torasemide has been assumed, since, OATP1B1 mediates hepatic uptake of torasemide in an antipor manner, in exchange of bicarbonate.

241. TMDitr
   Torasemide [cytoplasm] ⇌ Torasemide [endoplasmic_reticulum]

242. hydroxylation of torasemide to torasemide-M3 in hepatocytes (TMDM3hr)
   H+ + NADPH + Oxygen + Torasemide → H2O + NADP+ + Torasemide-M3  (endoplasmic_reticulum)
   Note: We demonstrate that CYP2C9 is solely responsible for torsemide tolyl methyihydroxylation in human liver microsomes. Torasemide undergoes extensive hepatic metabolism. Hydroxylation of the methyl group of the phenyl ring results in metabolite M1 which is further metabolised by oxidation to the carboxylic acid, metabolite M5. Renal excretion is the primary elimination pathway for the metabolite. In individuals with normal renal function, approximately 10% of the dose is excreted as M1 ; about 44% as M5, respectively. A parallel pathway to the formation of M1 is hydroxylation of the phenyl ring, 

243. TMDM3itr
   Torasemide-M3 [cytoplasm] ⇌ Torasemide-M3 [endoplasmic_reticulum]

244. uptake of torasemide into enterocytes via diffusion (TMDtd)
   Torasemide [extracellular] ⇌ Torasemide [cytoplasm]
   Note: No specific intestinal transporter for Torasemide has been identified.

245. LSTNitr
   Losartan [cytoplasm] ⇌ Losartan [endoplasmic_reticulum]

246. glucuronidation of losartan to losartan-M7/Losartan-N2-glucuronide in hepatocytes (LSTNM7hr), EC 2.4.1.17
   Losartan + Uridine-5'-Diphosphate-Glucuronate → Losartan-N2-glucuronide / Losartan-M7 + Uridine Diphosphate  (endoplasmic_reticulum)
   Genes: (UGT1A1) or UGT1A3 or UGT1A4 or UGT1A7 or UGT1A8 or UGT1A9 or UGT1A10 or UGT2B7 or (UGT2B17)
   Note: Stearns et al compared the metabolism of losartan across different species. Human liver microsomes yieled 6 metabolites (i.e., M1, M2, M4, M5, M6, & M7). the amount of M7 was the highest. Alternatively, Alonen et al identified one more gluduronidated derivative, i.e., losartan-N1-glucuronide. Main glucuronidating enzymes detected in liver: UGT1A1, 1A3, 1A4, 1A7, 1A8, 1A9, 1A10, 2B7, & 2B17 (for N2-glucuronides).

247. LSTNM7itr
   Losartan-N2-glucuronide / Losartan-M7 [endoplasmic_reticulum] ⇌ Losartan-N2-glucuronide / Losartan-M7 [cytoplasm]

248. uptake of Losartan-N2-glucuronide / Losartan-M7 into hepatocytes via diffusion (LSTNM7TDhc)
   Losartan-N2-glucuronide / Losartan-M7 [extracellular] ⇌ Losartan-N2-glucuronide / Losartan-M7 [cytoplasm]
   Note: diffusion reaction assumed due to lack of specific transport protein

249. uptake of losartan via diffusion into enterocytes (LSTNtd)
   Losartan [extracellular] ⇌ Losartan [cytoplasm]
   Note: diffusion reaction has been assumed since no conclusive evidence of a specific transport protein exists. Pgp has been shown to act as an efflux transporter in CaCo2 cells for losartan alone but not for its active metabolite losartan-1374. No PEPT1-specific uptake of valsartan ; losartan was found in HeLa cells.

250. glucuronidation of losartan-M6 to losartan-M4 in hepatocytes (LSTNM4hr)
   Losartan-E3174/ losartan-M6 + Uridine-5'-Diphosphate-Glucuronate → Losartan-M4 (glucuronide derivative) + Uridine Diphosphate  (endoplasmic_reticulum)
   Note: Stearns et al compared the metabolism of losartan across different species. Human liver microsomes yieled 6 metabolites (i.e., M1, M2, M4, M5, M6, & M7). the amount of M7 was the highest. Alternatively, Alonen et al identified one more gluduronidated derivative, i.e., losartan-N1-glucuronide. Main glucuronidating enzymes detected in liver: UGT1A1, 1A3, 1A4, 1A7, 1A8, 1A9, 1A10, 2B7, & 2B17 (for N2-glucuronides).

251. LSTNM4itr
   Losartan-M4 (glucuronide derivative) [cytoplasm] ⇌ Losartan-M4 (glucuronide derivative) [endoplasmic_reticulum]

252. efflux of Losartan-M4 (glucuronide derivative) into hepatic vein (LSTNM4tev)
   Losartan-M4 (glucuronide derivative) [cytoplasm] ⇌ Losartan-M4 (glucuronide derivative) [extracellular]
   Note: Other metabolites were detected in human liver microsomes, so possibly excretion pattern follows EXP-3174 (assumed).

253. uptake of midazolam by enterocytes (MDZtd)
   Midazolam [extracellular] ⇌ Midazolam [cytoplasm]
   Note: In rat study, in order to see the correlation between lipophilicity ; absorption across the mucosa, substrates were found to be accumulated in the tissues, particularly midazolam ; dextromethorphan which were the most lipophilic ; were found to be 3 to 4 fold higher than the other compounds.

254. MDZitr
   Midazolam [cytoplasm] ⇌ Midazolam [endoplasmic_reticulum]

255. MDZGLChr
   Midazolam + Uridine-5'-Diphosphate-Glucuronate → Midazolam-glucuronide + Uridine Diphosphate  (endoplasmic_reticulum)

256. MDZGLCitr
   Midazolam-glucuronide [endoplasmic_reticulum] ⇌ Midazolam-glucuronide [cytoplasm]

257. efflux of midazolam-glucuronide into hepatic vein (MDZGLCtev)
   Midazolam-glucuronide [cytoplasm] ⇌ Midazolam-glucuronide [extracellular]
   Note: No transport protein has been identified. Diffusion reaction added based on physiologic evidence.

258. MHGLZitr
   Methyl-hydroxy-gliclazide [endoplasmic_reticulum] ⇌ Methyl-hydroxy-gliclazide [cytoplasm]

259. excretion of Methyl-hydroxy-gliclazide into bile (MHGLZABCt)
   ATP [cytoplasm] + H2O [cytoplasm] + Methyl-hydroxy-gliclazide [cytoplasm] → ADP [cytoplasm] + H+ [cytoplasm] + Methyl-hydroxy-gliclazide [extracellular] + Orthophosphate [cytoplasm]
   Note: Gliclazide is extensively metabolized by the liver; its metabolites are excreted in both urine (60-70%) ; feces (10-20%). Gliclazide undergoes extensive hepatic metabolic biotransformation to give seven inactive metabolites. These metabolites are excreted in urine ; feces.

260. excretion of Methyl-hydroxy-gliclazide into hepatic vein (MHGLZtev)
   Methyl-hydroxy-gliclazide [cytoplasm] ⇌ Methyl-hydroxy-gliclazide [extracellular]
   Note: Major metabolites identified in urine for gliclazide: methyl-OH-gliclazide, ; carboxy-gliclazide (30%), 6-beta-OH gliclazide (11%), 7-alpha, ; beta-OH-gliclazide represents 1% ; 3% respectively, 6-alpha-OH-gliclazide & 4-beta-OH-gliclazide accounted to 2%, dehydro-gliclazide was a minor metabolite.

261. lactonization of hydroxy metabolite of nifedipine in hepatocytes (NFDLAChc)
   H+ + hydroxy metabolite of nifedipine ⇌ H2O + lactone form of nifedipine  (cytoplasm)
   Note: The most important site of oxidative drug metabolism of nifedipine is the hepatic cytochrome P-450 system, the activity of which can be altered by various factors. In vitro expriments suggested, CYP3A4 ; CYP3A5 both contribute to nifedipine biotransformation in human liver microsomes, with CYP3A5 being metabolically less active than CYP3A4 in general. Direct evidence of extensive trans-hepatic extraction of nifedipine in man has confirmed that the liver is the principal site of first pass metabolism.

262. exit of lactone form of nifedipine into portal vein (NFDLACtep)
   lactone form of nifedipine [cytoplasm] ⇌ lactone form of nifedipine [extracellular]
   Note: no transporter has been identified

263. exit of hydroxy metabolite of nifedipine into portal vein (NFDOHtep)
   hydroxy metabolite of nifedipine [cytoplasm] ⇌ hydroxy metabolite of nifedipine [extracellular]
   Note: no transporter has been identified

264. uptake of nifedipine into enterocytes (NFDtd)
   Nifedipine [extracellular] ⇌ Nifedipine [cytoplasm]
   Note: Exact transport protein is not known, hence, difussion is assumed.

265. oxidation of nifepine to nitropyridine metabolite in hepatocytes (NFDOXDhc)
   NADP+ + Nifedipine → H+ + NADPH + Nitropyridine metabolite of nifedipine  (cytoplasm)
   Note: The most important site of oxidative drug metabolism of nifedipine is the hepatic cytochrome P-450 system, the activity of which can be altered by various factors. In vitro expriments suggested, CYP3A4 ; CYP3A5 both contribute to nifedipine biotransformation in human liver microsomes, with CYP3A5 being metabolically less active than CYP3A4 in general. Direct evidence of extensive trans-hepatic extraction of nifedipine in man has confirmed that the liver is the principal site of first pass metabolism.

266. NFDNPYitr
   Nitropyridine metabolite of nifedipine [cytoplasm] ⇌ Nitropyridine metabolite of nifedipine [endoplasmic_reticulum]

267. exit of nitropyridine metabolite of nifedipine into portal vein (NFDNPYtep)
   Nitropyridine metabolite of nifedipine [cytoplasm] ⇌ Nitropyridine metabolite of nifedipine [extracellular]
   Note: no transporter has been identified

268. release of oxypurinol into portal blood (OXYPtepv)
   H+ [cytoplasm] + oxypurinol [cytoplasm] ⇌ H+ [extracellular] + oxypurinol [extracellular]
   Note: release into the portal blood, same as allopurinol

269. PAPSitr
   3'-Phosphoadenylyl Sulfate [endoplasmic_reticulum] ⇌ 3'-Phosphoadenylyl Sulfate [cytoplasm]

270. PTVSTitr
   pitavastatin [cytoplasm] ⇌ pitavastatin [endoplasmic_reticulum]

271. glucuronidation of pitavastatin in hepatocytes (PTVSTGLUChc), EC 2.4.1.17
   pitavastatin + 2 Uridine-5'-Diphosphate-Glucuronate → pitavastatin-glucuronide + 2 Uridine Diphosphate  (endoplasmic_reticulum)
   Genes: (UGT1A1) or UGT1A3 or UGT2B7 or UGT1A4 or (UGT1A6)
   Note: The formation of acyl glucuronides is a major metabolic pathway for many compounds containing a carboxylic acid (Faed 1984). These acyl glucuronides can undergo hydrolysis ; are capable of reacting with protein nucleophiles to form covalent adducts (Ding et al. 1995). On the other h;, the characteristic migration of the acyl group, which occurs in ester-type glucuronides, was not observed in the metabolism of pitavastatin (Kojima et al. 1999a). These findings implied that the elimination of pitavastatin acyl glucuronides to its lactone form was rapid, indicating the covalent adducts might be n

272. spontaneous conversion of glucuronide to lactone form of pitavastatin in hepatocytes (PTVSTLAChc)
   pitavastatin-glucuronide → 2 D-Glucuronate + pitavastatin-lactone  (endoplasmic_reticulum)
   Note: The formation of acyl glucuronides is a major metabolic pathway for many compounds containing a carboxylic acid (Faed 1984). These acyl glucuronides can undergo hydrolysis ; are capable of reacting with protein nucleophiles to form covalent adducts (Ding et al. 1995). On the other h;, the characteristic migration of the acyl group, which occurs in ester-type glucuronides, was not observed in the metabolism of pitavastatin (Kojima et al. 1999a). These findings implied that the elimination of pitavastatin acyl glucuronides to its lactone form was rapid, indicating the covalent adducts might be n

273. PTVSTLACitr
   pitavastatin-lactone [endoplasmic_reticulum] ⇌ pitavastatin-lactone [cytoplasm]

274. exit of pravastatin-lactone into hepatic vein (PTVSTLACtev)
   pitavastatin-lactone [cytoplasm] ⇌ pitavastatin-lactone [extracellular]
   Note: Following a single oral dose of pitavastatin, a mean of 15% (parent compound ; metabolites) of the dose was excreted in the urine, ; a mean of 79% of the dose was excreted in the faeces. The lactone form of pitavastatin, which can be reversibly converted to the parent drug, is found as a major metabolite in plasma following oral administration in animals ; human (Fujino et al. 1999b, Kojima et al. 1999b). This suggests that pitavastatin ; pitavastatin lactone coexist at equilibrium in blood after administration of the drug.

275. efflux of pitavastatin from enterocytes into portal blood (PTVSTtep)
   pitavastatin [cytoplasm] ⇌ pitavastatin [extracellular]
   Note: Among clinically available statins, pravastatin ; rosuvastatin, have been categorized as hydrophilic statins; other statins are lipophilic. Pitavastatin is lipophilic, hence, diffusion reaction is added.

276. RSVitr
   rosuvastatin [cytoplasm] ⇌ rosuvastatin [endoplasmic_reticulum]

277. glucuronidation of rosuvastatin in hepatocytes (RSVGLUChc)
   rosuvastatin + 2 Uridine-5'-Diphosphate-Glucuronate → rosuvastatin-glucuronide + 2 Uridine Diphosphate  (endoplasmic_reticulum)
   Note: Metabolites of rosuvastatin were, however, present in the circulation in this trial, ; 2 metabolites of rosuvastatin were identified in excreta: rosuvastatin-5S-lactone ; N-desmethyl rosuvastatin. The pharmacokinetic variables of rosuvastatin-5S-lactonean inactive metabolite of rosuvastatinhave been assessed in previous trials of rosuvastatin. Glucuronidation is an important intermediate step in formation of lactone forms of the statins.

278. beta-glucuronidase of rosuvastatin-glucuronide in hepatocytes (RSVhc)
   2 H2O + rosuvastatin-glucuronide → 2 D-Glucuronate + 2 H+ + rosuvastatin  (endoplasmic_reticulum)
   Note: Metabolites of rosuvastatin were, however, present in the circulation in this trial, ; 2 metabolites of rosuvastatin were identified in excreta: rosuvastatin-5S-lactone ; N-desmethyl rosuvastatin. The pharmacokinetic variables of rosuvastatin-5S-lactonean inactive metabolite of rosuvastatinhave been assessed in previous trials of rosuvastatin. Glucuronidation is an important intermediate step in formation of lactone forms of the statins. 2 protons added to product side for element & charge balance.

279. exit of rosuvastatin into hepatic vein (RSVtev)
   rosuvastatin [cytoplasm] ⇌ rosuvastatin [extracellular]
   Note: after oral administration, 90% recovered in feces unchanged ; 10% in urine. Elimination of rosuvastatin appears to be primarily via the liver; nonrenal, assumed hepatic clearance represents >70% of total plasma clearance. Nonetheless, the HPLC metabolite profiles in excreta in this trial indicated that most of the rosuvastatin dose was excreted unchanged, suggesting that metabolism is a minor route of clearance. This agrees with the results of in vitro studies indicating that rosuvastatin is not metabolized by human hepatic microsomes ; is only slowly metabolized by human hepatocytes.

280. SMVACIDitr
   simvastatin dihydroxy acid form [cytoplasm] ⇌ simvastatin dihydroxy acid form [endoplasmic_reticulum]

281. glucuronidation of the open acid form of simvastatin (SMVGLUChep), EC 2.4.1.17
   simvastatin dihydroxy acid form + Uridine-5'-Diphosphate-Glucuronate → simvastatin-acyl-glucuronide + Uridine Diphosphate  (endoplasmic_reticulum)
   Genes: (UGT1A1) or (UGT1A3)
   Note: The glucuronidation pathway has been confirmed in human hepatocytes for hydroxy acid forms of simvastatin, atorvastatin & cerivastatin.

282. beta-glucuronidation of simvastatin-acyl-glucuronide to simvastatin dihydroxy acid form (SMVACIDhep), EC 3.2.1.31
   H2O + simvastatin-acyl-glucuronide → D-Glucuronate + H+ + simvastatin dihydroxy acid form  (endoplasmic_reticulum)
   Genes: GUSB
   Note: The glucuronidation pathway has been confirmed in human hepatocytes for hydroxy acid forms of simvastatin, atorvastatin & cerivastatin. One proton added to product side for element ; charge balance.

283. spontaneous conversion of glucuronide to lactone form of simvastatin (SMVGLUCLAChep)
   simvastatin-acyl-glucuronide → D-Glucuronate + simvastatin lactone form  (endoplasmic_reticulum)
   Note: non-enzymatic transformtation. The glucuronidation pathway has been confirmed in human hepatocytes for hydroxy acid forms of simvastatin, atorvastatin & cerivastatin.

284. SMVitr
   simvastatin lactone form [cytoplasm] ⇌ simvastatin lactone form [endoplasmic_reticulum]

285. efflux of simvastatin dihydroxy acid form into hepatic vein (SMVACIDtev)
   simvastatin dihydroxy acid form [cytoplasm] ⇌ simvastatin dihydroxy acid form [extracellular]
   Note: dogs are most comparable to humans for xenobiotic metabolism. In dogs, 7% of simvastatin ; 20% of simvastatin acid reached systemic circulation unchanged.

286. conversion of open acid form to lactone form of simvastatin (SMVLAChep)
   ATP + simvastatin dihydroxy acid form → AMP + Diphosphate + simvastatin lactone form  (cytoplasm)
   Note: The glucuronidation pathway has been confirmed in human hepatocytes for hydroxy acid forms of simvastatin, atorvastatin & cerivastatin.

287. uptake of simvastatin by enterocytes (SMVtv)
   simvastatin lactone form [extracellular] ⇌ simvastatin lactone form [cytoplasm]
   Note: all statins currently in market are well absorbed from the intestine. Simvastatin ; lovastatin are lipophylic, cross cell membrane by passive diffusion.

288. uptake of tacrolimus by enterocytes (TACRDtsc)
   Tacrolimus [extracellular] ⇌ Tacrolimus [cytoplasm]
   Note: Tacrolimus is a drug with high permeability to the intestinal membrane ; the low oral dose, its absorption is considered to complete quickly in the upper intestine after oral administration. The authors have shown that tacrolimus is an intrinsically high-permeability drug, but shows significant site dependence in intestinal permeability. The permeability was found to be highest at jejunum followed by ileum ; colon.

289. TACRitr
   Tacrolimus [cytoplasm] ⇌ Tacrolimus [endoplasmic_reticulum]

290. threo isomer formation of fluvastatin (THRFVShc)
   fluvastatin → threo-isomer of fluvastain  (cytoplasm)
   Note: enzyme not known. Detected in plasma, in very minor proportions, at later time periods.

291. exit of threo-isomer of fluvastain into hepatic vein for excretion in urine (THRFVStev)
   threo-isomer of fluvastain [cytoplasm] ⇌ threo-isomer of fluvastain [extracellular]
   Note: Minor amounts of the conjugates of 5- ; 6-hydroxy-fluvastatin as well as the 4,5pentanoic acid derivative, the threo-isomer ; the trans-lactone of fluvastatin were detected in plasma.

292. efflux of thiomethyl-sulphoxide-acetaminophen-glucuronide into hepatic vein (TSACGLUCtev)
   ATP [cytoplasm] + H2O [cytoplasm] + thiomethyl-sulphoxide-acetaminophen-glucuronide [cytoplasm] → ADP [cytoplasm] + H+ [cytoplasm] + Orthophosphate [cytoplasm] + thiomethyl-sulphoxide-acetaminophen-glucuronide [extracellular]
   Note: The urinary metabolites after a therapeutic dose of paracetamol were identified as free paracetamol, paracetamol sulphate, 3-hydroxy-paracetamol-3-sulphate, 3-methoxy-paracetamol sulphate, paracetamol glucuronide, 3-methoxy-paracetamol glucuronide, paracetamol 3-cysteine conjugate ; paracetamol 3-mercapturate.

293. UDPRIBc
   H2O + NAD+ + Uridine-5'-Diphosphate-Glucuronate → CO2 + NADH + udp-ribose  (cytoplasm)

294. conjugation of oxypurinol to oxypurinol-1-riboside (OXYP1CONJ)
   oxypurinol + udp-ribose → H+ + oxypurinol-1-riboside + Uridine Diphosphate  (cytoplasm)
   Note: conjugation with ribose, via participation of udp-ribose, occurs non-enzymatically. One proton added to product side for element & charge balance.

295. release of oxypurinol-1-riboside into hepatic vein (OXYPR1tehv)
   oxypurinol-1-riboside [cytoplasm] ⇌ oxypurinol-1-riboside [extracellular]
   Note: no gene identified for this transport. However, the ribosides of allopurinol ; oxypurinol, are excreted in urine ;, like oxypurinol, they should accumulate in patients with renal failure. There are, however, no data on the CLR values of the ribosides.

296. conjugation of oxypurinol to oxypurinol-7-riboside (OXYP2CONJ)
   oxypurinol + udp-ribose → H+ + oxypurinol-7-riboside + Uridine Diphosphate  (cytoplasm)
   Note: conjugation with ribose, via participation of udp-ribose, occurs non-enzymatically. One proton added to product side for element & charge balance.

297. release of oxypurinol-7-riboside into hepatic vein (OXYPR7tehv)
   oxypurinol-7-riboside [cytoplasm] ⇌ oxypurinol-7-riboside [extracellular]
   Note: no gene identified for this transport. However, the ribosides of allopurinol ; oxypurinol, are excreted in urine ;, like oxypurinol, they should accumulate in patients with renal failure. There are, however, no data on the CLR values of the ribosides.

298. isomerization of pravastatin to 3-alpha-iso-pravastatin in hepatocytes (3ISPVShc)
   pravastatin → 3-alpha-iso-pravastatin  (cytoplasm)
   Note: 70% of the radioactivity in pooled human urine samples was attributed to the parent drug (Singhvi et al., 1990). 3alpha-Iso-pravastatin ; 6-epi-pravastatin had the highest concentrations of all metabolites in urine (Everett et al., 1991). Non-CYP-dependent pathways for formation of the major pravastatin metabolite 3alpha-iso-pravastatin have been described.

299. 3-alpha-iso-pravastatin exit into portal blood (3ISPVStep)
   3-alpha-iso-pravastatin [cytoplasm] ⇌ 3-alpha-iso-pravastatin [extracellular]
   Note: transporter not identified, based on physiological evidence

300. excretion of 4-beta-OH-gliclazide into bile (4BHGLZABCt)
   4-beta-OH-gliclazide [cytoplasm] + ATP [cytoplasm] + H2O [cytoplasm] → 4-beta-OH-gliclazide [extracellular] + ADP [cytoplasm] + H+ [cytoplasm] + Orthophosphate [cytoplasm]
   Note: Gliclazide is extensively metabolized by the liver; its metabolites are excreted in both urine (60-70%) ; feces (10-20%). Gliclazide undergoes extensive hepatic metabolic biotransformation to give seven inactive metabolites. These metabolites are excreted in urine ; feces.

301. excretion of 4-beta-OH-gliclazide into hepatic vein (4BHGLZtev)
   4-beta-OH-gliclazide [cytoplasm] ⇌ 4-beta-OH-gliclazide [extracellular]
   Note: Major metabolites identified in urine for gliclazide: methyl-OH-gliclazide, ; carboxy-gliclazide (30%), 6-beta-OH gliclazide (11%), 7-alpha, ; beta-OH-gliclazide represents 1% ; 3% respectively, 6-alpha-OH-gliclazide & 4-beta-OH-gliclazide accounted to 2%, dehydro-gliclazide was a minor metabolite.

302. oxidation of gliclazide to 4-beta-OH-gliclazide in hepatocytes (4BHGLZhr)
   Gliclazide + H+ + NADPH + Oxygen → 4-beta-OH-gliclazide + H2O + NADP+  (endoplasmic_reticulum)
   Note: Gliclazide is extensively metabolized in the liver (Davis et al., 2000) to at least eight identified metabolites (Oida et al., 1985; Campbell et al., 1991; Taylor et al., 1996). Tolylmethyl hydroxylation (to form methyl-hydroxy-gliclazide) followed by oxidation to the corresponding carboxylic acid (to form carboxygliclazide) is the major metabolic pathway of gliclazide. Gliclazide is extensively metabolised to at least 8 identified metabolites by three major metabolic routes: (a) oxidation of the tolyl group to carboxylic acid; (b) hydroxylation of the azabicyclo-octyl moiety; ; (c) glucuronid

303. 4BHGLZitr
   4-beta-OH-gliclazide [endoplasmic_reticulum] ⇌ 4-beta-OH-gliclazide [cytoplasm]

304. excretion of 6-alpha-OH-gliclazide into bile (6AHGLZABCt)
   6-alpha-OH-gliclazide [cytoplasm] + ATP [cytoplasm] + H2O [cytoplasm] → 6-alpha-OH-gliclazide [extracellular] + ADP [cytoplasm] + H+ [cytoplasm] + Orthophosphate [cytoplasm]
   Note: Gliclazide is extensively metabolized by the liver; its metabolites are excreted in both urine (60-70%) ; feces (10-20%). Gliclazide undergoes extensive hepatic metabolic biotransformation to give seven inactive metabolites. These metabolites are excreted in urine ; feces.

305. excretion of 6-alpha-OH-gliclazide into hepatic vein (6AHGLZtev)
   6-alpha-OH-gliclazide [cytoplasm] ⇌ 6-alpha-OH-gliclazide [extracellular]
   Note: Major metabolites identified in urine for gliclazide: methyl-OH-gliclazide, ; carboxy-gliclazide (30%), 6-beta-OH gliclazide (11%), 7-alpha, ; beta-OH-gliclazide represents 1% ; 3% respectively, 6-alpha-OH-gliclazide & 4-beta-OH-gliclazide accounted to 2%, dehydro-gliclazide was a minor metabolite.

306. oxidation of gliclazide to 6-alpha-OH-gliclazide in hepatocytes (6AHGLZhr)
   Gliclazide + H+ + NADPH + Oxygen → 6-alpha-OH-gliclazide + H2O + NADP+  (endoplasmic_reticulum)
   Note: Gliclazide is extensively metabolized in the liver (Davis et al., 2000) to at least eight identified metabolites (Oida et al., 1985; Campbell et al., 1991; Taylor et al., 1996). Tolylmethyl hydroxylation (to form methyl-hydroxy-gliclazide) followed by oxidation to the corresponding carboxylic acid (to form carboxygliclazide) is the major metabolic pathway of gliclazide. Gliclazide is extensively metabolised to at least 8 identified metabolites by three major metabolic routes: (a) oxidation of the tolyl group to carboxylic acid; (b) hydroxylation of the azabicyclo-octyl moiety; ; (c) glucuronid

307. 6AHGLZitr
   6-alpha-OH-gliclazide [endoplasmic_reticulum] ⇌ 6-alpha-OH-gliclazide [cytoplasm]

308. isomerization of pravastatin to 6-epi-pravastatin in hepatocytes (6EPVShc)
   pravastatin → 6-epipravastatin  (cytoplasm)
   Note: 70% of the radioactivity in pooled human urine samples was attributed to the parent drug (Singhvi et al., 1990). 3alpha-Iso-pravastatin ; 6-epi-pravastatin had the highest concentrations of all metabolites in urine (Everett et al., 1991). Non-CYP-dependent pathways for formation of the major pravastatin metabolite 3alpha-iso-pravastatin have been described.

309. 6-epi-pravastatin exit into portal blood (6EPVStep)
   6-epipravastatin [cytoplasm] ⇌ 6-epipravastatin [extracellular]
   Note: transporter not identified, based on physiological evidence

310. excretion of 7-alpha-OH-gliclazide into bile (7AHGLZABCt)
   7-alpha-OH-gliclazide [cytoplasm] + ATP [cytoplasm] + H2O [cytoplasm] → 7-alpha-OH-gliclazide [extracellular] + ADP [cytoplasm] + H+ [cytoplasm] + Orthophosphate [cytoplasm]
   Note: Gliclazide is extensively metabolized by the liver; its metabolites are excreted in both urine (60-70%) ; feces (10-20%). Gliclazide undergoes extensive hepatic metabolic biotransformation to give seven inactive metabolites. These metabolites are excreted in urine ; feces.

311. excretion of 7-alpha-OH-gliclazide into hepatic vein (7AHGLZtev)
   7-alpha-OH-gliclazide [cytoplasm] ⇌ 7-alpha-OH-gliclazide [extracellular]
   Note: Major metabolites identified in urine for gliclazide: methyl-OH-gliclazide, ; carboxy-gliclazide (30%), 6-beta-OH gliclazide (11%), 7-alpha, ; beta-OH-gliclazide represents 1% ; 3% respectively, 6-alpha-OH-gliclazide & 4-beta-OH-gliclazide accounted to 2%, dehydro-gliclazide was a minor metabolite.

312. oxidation of gliclazide to 7-alpha-OH-gliclazide in hepatocytes (7AHGLZhr)
   Gliclazide + H+ + NADPH + Oxygen → 7-alpha-OH-gliclazide + H2O + NADP+  (endoplasmic_reticulum)
   Note: Gliclazide is extensively metabolized in the liver (Davis et al., 2000) to at least eight identified metabolites (Oida et al., 1985; Campbell et al., 1991; Taylor et al., 1996). Tolylmethyl hydroxylation (to form methyl-hydroxy-gliclazide) followed by oxidation to the corresponding carboxylic acid (to form carboxygliclazide) is the major metabolic pathway of gliclazide. Gliclazide is extensively metabolised to at least 8 identified metabolites by three major metabolic routes: (a) oxidation of the tolyl group to carboxylic acid; (b) hydroxylation of the azabicyclo-octyl moiety; ; (c) glucuronid

313. 7AHGLZitr
   7-alpha-OH-gliclazide [endoplasmic_reticulum] ⇌ 7-alpha-OH-gliclazide [cytoplasm]

314. beta-glucuronidase of cerivastatin-M1-glucuronide to M1 form (CRVSM1hr), EC 3.2.1.31
   cerivastatin-M1-glucuronide + H2O → cerivastatin-M1 + D-Glucuronate  (endoplasmic_reticulum)
   Genes: GUSB
   Note: glucuronidation is a mjor pathway for inter-conversion of free acid form ; lactone forms, ; subsequent elimination of the drug.

315. glucuronidation of cerivastatin-M1 (CVM1GLUChc), EC 2.4.1.17
   cerivastatin-M1 + Uridine-5'-Diphosphate-Glucuronate → cerivastatin-M1-glucuronide + H+ + Uridine Diphosphate  (endoplasmic_reticulum)
   Genes: (UGT1A1) or (UGT1A3)
   Note: glucuronidation is a mjor pathway for inter-conversion of free acid form ; lactone forms, ; subsequent elimination of the drug. One proton added to product side for element & charge balance.

316. beta-glucuronidase of cerivastatin-M23-glucuronide to M23 form (CRVSM23hr), EC 3.2.1.31
   cerivastatin-M23-glucuronide + H2O → cerivastatin-M23 + D-Glucuronate  (endoplasmic_reticulum)
   Genes: GUSB
   Note: glucuronidation is a mjor pathway for inter-conversion of free acid form ; lactone forms, ; subsequent elimination of the drug.

317. glucuronidation of cerivastatin-M23 (CVM23GLUChc), EC 2.4.1.17
   cerivastatin-M23 + Uridine-5'-Diphosphate-Glucuronate → cerivastatin-M23-glucuronide + H+ + Uridine Diphosphate  (endoplasmic_reticulum)
   Genes: (UGT1A1) or (UGT1A3)
   Note: glucuronidation is a mjor pathway for inter-conversion of free acid form ; lactone forms, ; subsequent elimination of the drug. One proton added to product side for element & charge balance.

318. excretion of dehydro-gliclazide into bile (DHGLZABCt)
   ATP [cytoplasm] + dehydro-gliclazide [cytoplasm] + H2O [cytoplasm] → ADP [cytoplasm] + dehydro-gliclazide [extracellular] + H+ [cytoplasm] + Orthophosphate [cytoplasm]
   Note: Gliclazide is extensively metabolized by the liver; its metabolites are excreted in both urine (60-70%) ; feces (10-20%). Gliclazide undergoes extensive hepatic metabolic biotransformation to give seven inactive metabolites. These metabolites are excreted in urine ; feces.

319. excretion of dehydro-gliclazide into hepatic vein (DHGLZtev)
   dehydro-gliclazide [cytoplasm] ⇌ dehydro-gliclazide [extracellular]
   Note: Major metabolites identified in urine for gliclazide: methyl-OH-gliclazide, ; carboxy-gliclazide (30%), 6-beta-OH gliclazide (11%), 7-alpha, ; beta-OH-gliclazide represents 1% ; 3% respectively, 6-alpha-OH-gliclazide & 4-beta-OH-gliclazide accounted to 2%, dehydro-gliclazide was a minor metabolite.

320. dehydrogenation of gliclazide to dehydro-gliclazide in hepatocytes (DHGLZhc)
   Gliclazide + NADP+ → dehydro-gliclazide + H+ + NADPH  (cytoplasm)
   Note: In the urine samples of several subjects, a further minor component (< 1 %) was observed to elute close to the unchanged drug ; with an almost identical mass spectrum, but 2 mass units lower (fig. 6), suggesting the presence of a dehydrogliclazide metabolite.

321. excretion of gliclazide into bile (GLZABCteb)
   ATP [cytoplasm] + Gliclazide [cytoplasm] + H2O [cytoplasm] → ADP [cytoplasm] + Gliclazide [extracellular] + H+ [cytoplasm] + Orthophosphate [cytoplasm]
   Note: Gliclazide is extensively metabolized by the liver; its metabolites are excreted in both urine (60-70%) ; feces (10-20%). Gliclazide undergoes extensive hepatic metabolic biotransformation to give seven inactive metabolites. These metabolites are excreted in urine ; feces.

322. uptake of gliclazide into enterocytes (GLZtd)
   Gliclazide [extracellular] ⇌ Gliclazide [cytoplasm]
   Note: Gliclazide is also anionic ; is more than 97% ionized at pH 7.4. However, low aqueous solubility ; partition coefficient (log P) of 1.35 for Gliclazide indicates that  the drug also possess sufficient lipophilicity. In case of beta cells in pancreas, gliclazide (1) binds the sulphonylurea receptor through a lipid matrix ; (2) inhibits the K+ ATP channel which (3) depolarises the cell ; (4) stimulates intracellular Cell transport which is (5) translocated within the cell before (6) stimulating insulin microtubules (7). Gliclazide may also have a direct effect on Ca2+ transport distal to locus o

323. GLZitr
   Gliclazide [cytoplasm] ⇌ Gliclazide [endoplasmic_reticulum]

324. glucuronidation of pravastatin in hepatocytes (PVSGLUChc)
   pravastatin + Uridine-5'-Diphosphate-Glucuronate → H+ + pravastatin glucuronide + Uridine Diphosphate  (endoplasmic_reticulum)
   Evidence: PMID 11950779
   Note: glucuronidation has been described for simvastatin, atorvastatin & cerivastatin (PMID: 11950779). However, glucuronidated derivative of pravastatin has been detected in urine ; possible pathway proposed. One proton added to the product side for element ; charge balancing.

325. PVSGLUCitr
   pravastatin glucuronide [endoplasmic_reticulum] ⇌ pravastatin glucuronide [cytoplasm]

326. exit of pravastatin glucuronide into hepatic vein (PVSGLUCtev)
   pravastatin glucuronide [cytoplasm] ⇌ pravastatin glucuronide [extracellular]
   Note: 12 different pravastatin metabolites has been detected in urine in case of humans, after oral administration of pravastatin. However, for this statin, both urine ; biliary excretion exists. Additionally, pravastatin undergoes extensive enterohepatic circulation, when exit is through biliary route.

327. uptake of pravastatin by enterocytes via proton coupled mechanism (PVSHtu)
   H+ [extracellular] + pravastatin [extracellular] ⇌ H+ [cytoplasm] + pravastatin [cytoplasm]
   Note: a fraction of the intact drug passes through the small intestine at the proximal region, probably via a proton soupled carrier mediated transport, identity of the transport protein remains unknown.

328. PVSitr
   pravastatin [cytoplasm] ⇌ pravastatin [endoplasmic_reticulum]

329. pravastatin exit into portal blood (PVStep)
   pravastatin [cytoplasm] ⇌ pravastatin [extracellular]
   Note: transporter not identified, based on physiological evidence